1235793.0 (lanl/friendlyNets): Histidine metabolism
Organism: Lachnospiraceae bacterium MD335
8 reactions and 9 genes.
The model file names no subsystems; reactions are grouped by the subsystem or pathway that their identifiers have in BiGG, VMH, KEGG or MetaCyc, so a group may be only a fragment of its pathway.

- L-histidinol-phosphate + 2-Oxoglutarate ⇌ imidazole acetol-phosphate + L-Glutamate in the cytosol. 5-Amino-2-oxopentanoate:2-oxoglutarate aminotransferase (EC 2.6.1.9), encoded by EOS52146.1.
- ATP + PRPP → Phosphoribosyl-ATP + PPi + H+ in the cytosol. 1-(5-phospho-D-ribosyl)-ATP:diphosphate phospho-alpha-D-ribosyl-transferase (EC 2.4.2.17), encoded by EOS46715.1 or EOS46716.1.
- H2O + L-histidinol-phosphate → L-Histidinol + Phosphate in the cytosol. L-Histidinol-phosphate phosphohydrolase (EC 3.1.3.15), encoded by EOS51993.1.
- NAD + L-Histidinol ⇌ L-Histidinal + NADH + H+ in the cytosol. L-Histidinol:NAD+ oxidoreductase (EC 1.1.1.23), encoded by EOS46714.1.
- H2O + NAD + L-Histidinal → L-Histidine + NADH + 2 H+ in the cytosol. L-Histidinal:NAD+ oxidoreductase (EC 1.1.1.23), encoded by EOS46714.1.
- phosphoribosylformiminoaicar-phosphate + H+ ⇌ phosphoribulosylformimino-AICAR-phosphate in the cytosol. N-(5'-Phospho-D-ribosylformimino)-5-amino-1- (5''-phospho-D-ribosyl)-4-imidazolecarboxamide ketol-isomerase (EC 5.3.1.16), encoded by EOS45043.1.
- L-Glutamine + phosphoribulosylformimino-AICAR-phosphate → D-erythro-imidazol-glycerol-phosphate + L-Glutamate + 2 H+ + AICAR in the cytosol. Imidazole-glycerol-3-phosphate synthase (EC 2.4.2.-, 4.1.3.-, 4.3.2.10), encoded by EOS45853.1 or EOS45854.1.
- D-erythro-imidazol-glycerol-phosphate → H2O + imidazole acetol-phosphate in the cytosol. D-erythro-1-(Imidazol-4-yl)glycerol 3-phosphate hydro-lyase (EC 4.2.1.19), encoded by EOS46713.1.